Pathway: Sulfur metabolism - Bacillus anthracis A16
KEGG pathway bant00920
Organism: Bacillus anthracis A16 (Prokaryotes > Bacteria > Bacilli > Bacillus)
The steps and any description are KEGG's general ones. This genome's genes are matched to them by orthology.
Only part of this genome's gene assignments is listed here.
Class: Metabolism > Energy metabolism

Sulfur is an essential element for life and the metabolism of organic sulfur compounds plays an important role in the global sulfur cycle. Sulfur occurs in various oxidation states ranging from +6 in sulfate to -2 in sulfide (H2S). Sulfate reduction can occur in both an energy consuming assimilatory pathway and an energy producing dissimilatory pathway. The assimilatory pathway, which is found in a wide range of organisms, produces reduced sulfur compounds for the biosynthesis of S-containing amino acids and does not lead to direct excretion of sulfide. In the dissimilatory pathway, which is restricted to obligatory anaerobic bacterial and archaeal lineages, sulfate (or sulfur) is the terminal electron acceptor of the respiratory chain producing large quantities of inorganic sulfide. Both pathways start from the activation of sulfate by reaction with ATP to form adenylyl sulfate (APS). In the assimilatory pathway APS is converted to 3'-phosphoadenylyl sulfate (PAPS) and then reduced to sulfite, and sulfite is further reduced to sulfide by the assimilatory sulfite reductase. In the dissimilatory pathway APS is directly reduced to sulfite, and sulfite is further reduced to sulfide by the dissimilatory sulfite reductase. The capacity for oxidation of sulfur is quite widespread among bacteria and archaea, comprising phototrophs and chemolithoautotrophs. The SOX (sulfur-oxidation) system is a well-known sulfur oxidation pathway and is found in both photosynthetic and non-photosynthetic sulfur-oxidizing bacteria. Green sulfur bacteria and purple sulfur bacteria carry out anoxygenic photosynthesis with reduced sulfur compounds such as sulfide and elemental sulfur, as well as thiosulfate (in some species with the SOX system), as the electron donor for photoautotrophic growth. In some chemolithoautotrophic sulfur oxidizers (such as Thiobacillus denitrificans), it has been suggested that dissimilatory sulfur reduction enzymes operate in the reverse direction, forming a sulfur oxidation pathway from sulfite to APS and then to sulfate.

Cysteine biosynthesis, serine => cysteine (module M00021, complete in this genome):
Step 1: L-Serine => O-Acetyl-L-serine. L-Serine + Acetyl-CoA <=> O-Acetyl-L-serine + CoA (R00586, EC 2.3.1.30). Catalysed by serine O-acetyltransferase: A16_00990.
Step 2: O-Acetyl-L-serine + Hydrogen sulfide => L-Cysteine. O-Acetyl-L-serine + Hydrogen sulfide <=> L-Cysteine + Acetate (R00897, EC 2.5.1.47). Catalysed by cysteine synthase: A16_00750, A16_18710.

Assimilatory sulfate reduction, sulfate => H2S (module M00176, partly present):
Step 1: Sulfate <=> Adenylyl sulfate. ATP + Sulfate <=> Diphosphate + Adenylyl sulfate (R00529, EC 2.7.7.4). Catalysed by sulfate adenylyltransferase: A16_14880.
Step 2: Adenylyl sulfate => 3'-Phosphoadenylyl sulfate. ATP + Adenylyl sulfate <=> ADP + 3'-Phosphoadenylyl sulfate (R00509, EC 2.7.1.25). Catalysed by adenylylsulfate kinase: A16_14890.
Step 3: 3'-Phosphoadenylyl sulfate => Sulfite. Thioredoxin + 3'-Phosphoadenylyl sulfate <=> Thioredoxin disulfide + Sulfite + Adenosine 3',5'-bisphosphate (R02021, EC 1.8.4.8). Catalysed by phosphoadenosine phosphosulfate reductase: A16_14870.
Step 4: Sulfite <=> Hydrogen sulfide. Hydrogen sulfide + 3 NADP+ + 3 H2O <=> Sulfite + 3 NADPH + 3 H+ (R00858, EC 1.8.1.2). Catalysed by sulfite reductase (NADPH) flavoprotein alpha-component: A16_50030.

Further reactions:
  3'-Phosphoadenylyl sulfate => Adenylyl sulfate. 3'-Phosphoadenylyl sulfate + H2O <=> Adenylyl sulfate + Orthophosphate (R00508, EC 3.1.3.7). Catalysed by bifunctional oligoribonuclease and PAP phosphatase NrnA: A16_48450.
  O-Succinyl-L-homoserine + Hydrogen sulfide => Succinate + L-Homocysteine. O-Succinyl-L-homoserine + Hydrogen sulfide <=> L-Homocysteine + Succinate (R01288, EC 2.5.1.48). Catalysed by cystathionine gamma-synthase: A16_44750.
  L-Homocysteine => Hydrogen sulfide. L-Homocysteine + H2O <=> Hydrogen sulfide + Ammonia + 2-Oxobutanoate (R01283, EC 4.4.1.2). Catalysed by cystathionine gamma-lyase / homocysteine desulfhydrase: A16_45980.
  Hydrogen sulfide => Polysulfide. n Hydrogen sulfide + n Quinone <=> Polysulfide + n Hydroquinone (R10152, EC 1.8.5.4). Catalysed by sulfide:quinone oxidoreductase: A16_25700.
  Thiosulfate => Sulfite. Thiosulfate + Cyanide ion <=> Sulfite + Thiocyanate (R01931, EC 2.8.1.1). Catalysed by thiosulfate/3-mercaptopyruvate sulfurtransferase: A16_16410.
  L-Homoserine => O-Succinyl-L-homoserine. Succinyl-CoA + L-Homoserine <=> CoA + O-Succinyl-L-homoserine (R01777, EC 2.3.1.46). Catalysed by homoserine O-acetyltransferase/O-succinyltransferase: A16_49770; homoserine O-succinyltransferase/O-acetyltransferase: A16_56670.
  Alkanesulfonate => Sulfite. Alkanesulfonate + Reduced FMN + Oxygen <=> Aldehyde + FMN + Sulfite + H2O (R07210, EC 1.14.14.5). Catalysed by alkanesulfonate monooxygenase: A16_29450.
  Methanesulfonic acid => Sulfite. Methanesulfonic acid + Reduced FMN + Oxygen <=> FMN + Sulfite + H2O + Formaldehyde (R10206, EC 1.14.14.34, 1.14.14.5). Catalysed by alkanesulfonate monooxygenase: A16_29450.

Other genes on the map:
  A16_29470: sulfonate ABC transporter substrate-binding protein [K15553]
  A16_29460: sulfonate ABC transporter permease [K15554]
  A16_29480: sulfonate ABC transporter ATP-binding protein [K15555; EC 7.6.2.14]

Modules complete in this genome:
  Cysteine biosynthesis, serine => cysteine (M00021)
